Lysine metabolism in Pseudomonas putida KT2440
Subsystem of m9-EX_glc_e7.44-EX_h2o2_e0.5-oxidative_stress_7minContext_Model (extrevaro/e-merlin), a genome-scale metabolic model of Pseudomonas putida KT2440. It holds 13 reactions and 15 genes.
The model file names no subsystems; reactions are grouped by the subsystem or pathway that their identifiers have in BiGG, VMH, KEGG or MetaCyc, so a group may be only a fragment of its pathway.

- Flavin adenine dinucleotide oxidized + Glutaryl-CoA mitochondria + H+ → Crotonoyl-CoA + CO2 + Flavin adenine dinucleotide reduced in the cytosol. Glutaryl-CoA dehydrogenase (citosol) (EC 1.3.8.6, 1.3.99.7), encoded by PP_0158.
- L-pipecolic acid; piperidine-2-carboxylic acid + O2 → H+ + Hydrogen peroxide + 2,3,4,5-Tetrahydropyridine-2-carboxylate in the cytosol. L Pipecolateoxygen 1 6 oxidoreductase (EC 1.5.3.7), encoded by PP_5257.
- L-Lysine + O2 → 5-Aminopentanamide + CO2 + H+ + H2O in the cytosol. Lysine oxygenase (EC 1.13.12.2), encoded by PP_0383.
- 5-Aminopentanamide + H+ + H2O → 5-Aminopentanoate + Ammonium in the cytosol. 5 aminopentanamide amidohydrolase, encoded by PP_0382.
- 5-Aminopentanoate + 2-Oxoglutarate ⇌ L-Glutamate + 5-Oxopentanoate in the cytosol. 5-aminopentanoate:2-oxoglutarate aminotransferase (EC 2.6.1.48), encoded by PP_0214.
- H2O + Nicotinamide adenine dinucleotide + 5-Oxopentanoate ⇌ Glutarate + 2 H+ + Nicotinamide adenine dinucleotide - reduced in the cytosol. Glutarate-semialdehyde:NAD+ oxidoreductase (EC 1.2.1.20), encoded by PP_0213.
- 2-Oxoglutarate + Glutarate + O2 → CO2 + Succinate + (S)-2-Hydroxyglutarate in the cytosol. Glutarate hydroxylase, encoded by PP_2909.
- L-Lysine ⇌ D-Lysine in the cytosol. Lysine racemase (EC 5.1.1.5, 5.1.1.9), encoded by PP_3722.
- Flavin adenine dinucleotide oxidized + H2O + D-Lysine → 6-Amino-2-oxohexanoate + Flavin adenine dinucleotide reduced + Ammonium in the cytosol. D Amino acid dehydrogenase, encoded by PP_2246 or PP_3596 or PP_4434 or PP_5270.
- 2-Oxoglutarate + D-Lysine ⇌ 6-Amino-2-oxohexanoate + D-Glutamate in the cytosol. D Lysine2 oxoglutarate aminotransferase, encoded by PP_3590.
- D-Lysine + Pyruvate ⇌ 6-Amino-2-oxohexanoate + D-Alanine in the cytosol. D Lysinepyruvate aminotransferase, encoded by PP_3590.
- 2 Oxoadipate C6H6O5 + H+ + Lipoamide C8H15NOS2 → S-Glutaryldihydrolipoamide + CO2 in the cytosol. 2 Oxoadipatelipoamde 2 oxidoreductase decarboxylating and acceptor succinylating (EC 1.2.4.2), encoded by PP_4188.
- L 2 Aminoadipate 6 semialdehyde C6H11NO3 + H2O + Nicotinamide adenine dinucleotide → L 2 Aminoadipate C6H10NO4 + 2 H+ + Nicotinamide adenine dinucleotide - reduced in the cytosol. L-aminoadipate-semialdehyde dehydrogenase (NADH) (EC 1.2.1.31), encoded by PP_5258.

Genes: PP_0382, PP_0214, PP_2246, PP_3596, PP_4434, PP_5270, PP_3590, PP_0158, PP_5257, PP_0383, PP_3722, PP_4188, PP_0213, PP_2909, PP_5258